One subsystem of KBase model GCF_001543175.1, a genome-scale metabolic model of Aerococcus urinae: 14 reactions and 17 genes.
The model file names no subsystems; reactions are grouped by the subsystem or pathway that their identifiers have in BiGG, VMH, KEGG or MetaCyc, so a group may be only a fragment of its pathway.

reaction | equation | compartment | EC | gene rule | PMID
ATP:D-ribose 5-phosphotransferase | ATP + D-Ribose <-> ADP + H+ + ribose-5-phosphate | cytosol | 2.7.1.15 | AWM73_RS05235 and AWM73_RS08355 | -
D-ribose-5-phosphate aldose-ketose-isomerase | ribose-5-phosphate <-> D-Ribulose5-phosphate | cytosol | 5.3.1.6 | rpiA [AWM73_RS08345] | -
D-Ribulose-5-phosphate 3-epimerase | D-Ribulose5-phosphate <-> D-Xylulose5-phosphate | cytosol | 5.1.3.1 | AWM73_RS07910 and rpe [AWM73_RS02140] and rpe [AWM73_RS08365] and AWM73_RS08005 | -
D-Xylulose 5-phosphate D-glyceraldehyde-3-phosphate-lyase (adding phosphate; acetyl-phosphate-forming) | Phosphate + D-Xylulose5-phosphate -> H2O + Glyceraldehyde3-phosphate + Acetylphosphate | cytosol | 4.1.2.22, 4.1.2.9 | AWM73_RS05170 | -
2-dehydro-3-deoxy-D-gluconate-6-phosphate D-glyceraldehyde-3-phosphate-lyase | 2-Keto-3-deoxy-6-phosphogluconate <-> Pyruvate + Glyceraldehyde3-phosphate | cytosol | 4.1.2.-, 4.1.2.14 | AWM73_RS01025 | -
sedoheptulose-7-phosphate:D-glyceraldehyde-3-phosphate glyceronetransferase | Glyceraldehyde3-phosphate + Sedoheptulose7-phosphate <-> D-fructose-6-phosphate + D-Erythrose4-phosphate | cytosol | 2.2.1.2 | AWM73_RS07905 and fsa [AWM73_RS08320] | -
2-deoxy-D-ribose-5-phosphate acetaldehyde-lyase (D-glyceraldehyde-3-phosphate-forming) | deoxyribose-5-phosphate <-> Acetaldehyde + Glyceraldehyde3-phosphate | cytosol | 4.1.2.4 | deoC [AWM73_RS07940] and deoC [AWM73_RS06035] | -
Sedoheptulose-7-phosphate:D-glyceraldehyde-3-phosphate glycolaldehyde transferase | Glyceraldehyde3-phosphate + Sedoheptulose7-phosphate <-> ribose-5-phosphate + D-Xylulose5-phosphate | cytosol | 2.2.1.1 | tkt [AWM73_RS08325] | -
ATP:D-ribose-5-phosphate diphosphotransferase | ATP + ribose-5-phosphate <-> AMP + H+ + PRPP | cytosol | 2.7.6.1 | AWM73_RS07080 | -
ATP:2-dehydro-3-deoxy-D-gluconate 6-phosphotransferase | ATP + 2-keto-3-deoxygluconate <-> ADP + H+ + 2-Keto-3-deoxy-6-phosphogluconate | cytosol | 2.7.1.178, 2.7.1.45 | AWM73_RS07505 | -
Deoxyribokinase | ADP + H+ + deoxyribose-5-phosphate <-> ATP + Thyminose | cytosol | 2.7.1.15 | AWM73_RS05235 and AWM73_RS08355 | -
beta-D-Glucose-6-phosphate:NADP+ 1-oxoreductase | NADP + beta-D-Glucose 6-phosphate <-> NADPH + H+ + 6-phospho-D-glucono-1-5-lactone | cytosol | 1.1.1.49 | zwf [AWM73_RS02395] | -
6-Phospho-D-glucono-1,5-lactone lactonohydrolase | H2O + 6-phospho-D-glucono-1-5-lactone -> H+ + 6-Phospho-D-gluconate | cytosol | 3.1.1.31 | AWM73_RS03630 | -
6-Phospho-D-gluconate:NADP+ 2-oxidoreductase (decarboxylating) | NADP + 6-Phospho-D-gluconate -> NADPH + CO2 + D-Ribulose5-phosphate | cytosol | 1.1.1.351, 1.1.1.44 | gnd [AWM73_RS02935] | -

Subsystem: Pentose phosphate pathway